Cardiolipin Biosynthesis CL(16:1(9Z)/18:0/20:4(5Z,8Z,11Z,14Z)/22:6(4Z,7Z,10Z,13Z,16Z,19Z)) (SMP0209962)

Organism: Homo sapiens
Category: Metabolite Pathway / Metabolic

Description:
Cardiolipin (CL) is an important component of the inner mitochondrial membrane where it constitutes about 20% of the total lipid composition. It is essential for the optimal function of numerous enzymes that are involved in mitochondrial energy metabolism (Wikipedia). Cardiolipin biosynthesis occurs mainly in the mitochondria, but there also exists an alternative synthesis route for CDP-diacylglycerol that takes place in the endoplasmic reticulum. This second route may supplement this pathway. All membrane-localized enzymes are coloured dark green in the image. First, dihydroxyacetone phosphate (or glycerone phosphate) from glycolysis is used by the cytosolic enzyme glycerol-3-phosphate dehydrogenase [NAD(+)] to synthesize sn-glycerol 3-phosphate. Second, the mitochondrial outer membrane enzyme glycerol-3-phosphate acyltransferase esterifies an acyl-group to the sn-1 position of sn-glycerol 3-phosphate to form 1-acyl-sn-glycerol 3-phosphate (lysophosphatidic acid or LPA). Third, the enzyme 1-acyl-sn-glycerol-3-phosphate acyltransferase converts LPA into phosphatidic acid (PA or 1,2-diacyl-sn-glycerol 3-phosphate) by esterifying an acyl-group to the sn-2 position of the glycerol backbone. PA is then transferred to the inner mitochondrial membrane to continue cardiolipin synthesis. Fourth, magnesium-dependent phosphatidate cytidylyltransferase catalyzes the conversion of PA into CDP-diacylglycerol. Fifth, CDP-diacylglycerol--glycerol-3-phosphate 3-phosphatidyltransferase synthesizes phosphatidylglycerophosphate (PGP). Sixth, phosphatidylglycerophosphatase and protein-tyrosine phosphatase dephosphorylates PGP to form phosphatidylglycerol (PG). Last, cardiolipin synthase catalyzes the synthesis of cardiolipin by transferring a phosphatidyl group from a second CDP-diacylglycerol to PG. It requires a divalent metal cation cofactor.

References:
PMID 16678169, PMID 21173190, PMID 22409430, PMID 16460752, PMID 24549054, PMID 7772607, PMID 14702039, PMID 17974005